One subsystem of Published model iOG654, a genome-scale metabolic model of an organism that the file does not name: 2 reactions.
The model file names no subsystems; reactions are grouped by the subsystem or pathway that their identifiers have in BiGG, VMH, KEGG or MetaCyc, so a group may be only a fragment of its pathway.

- 2 trans,trans-Farnesyl diphosphate => Pyrophosphate + H+ + Presqualene diphosphate in the intracellular. Farnesyl-diphosphate:farnesyl-diphosphate farnesyltransferase, no gene assigned.
- NADPH + Presqualene diphosphate => NADP+ + Pyrophosphate + Squalene in the intracellular. Presqualene diphosphate:farnesyl-diphosphate farnesyltransferase, no gene assigned.

Subsystem: Steroid biosynthesis